One subsystem of AGORA2 Streptococcus pneumoniae GA47794, a genome-scale metabolic model of Streptococcus pneumoniae GA47794, version 2.01: 51 reactions and 20 genes.

1. CDP-glycerol polyglycerophosphate glycerophosphotransferase
   N-Acetyl-beta-D-mannosaminyl-1,4-N-acetyl-D- glucosaminyldiphosphoundecaprenol + 45 CDPglycerol ⇌ 45 CMP + 45 H+ + Prenol-45n teichoic acid  (cytosol)

2. D-alanine-polyphosphoribitol ligase
   45 D-alanine + 45 ATP + Prenol-45n teichoic acid → 45 AMP + 45 H2O + 45 Diphosphate + Prenol-45n teichoic acid-alanine substituted  (cytosol)
   Genes: CN84_RS13275 and CN84_RS13290 and CN84_RS13285 and CN84_RS13280

3. Teichoic acid D-alanine substituted export
   Peptidoglycan polymer (n-1 subunits) + Prenol-45n teichoic acid-alanine substituted ⇌ glycerol teichoic acid (n=45), linked, D-ala substituted + Undecaprenyl phosphate  (cytosol)

4. UDP-N-acetylglucosamine:undecaprenylphosphate N-acetylglucosamine -1-phosphate transferase, EC 2.7.8.33
   UDP-N-acetyl-alpha-D-glucosamine(2-) + Undecaprenyl phosphate → UMP + Undecaprenyl diphospho N-acetyl-glucosamine  (cytosol)

5. Minor teichoic acid synthesis (n=30)
   H2O + 30 UDP-N-acetyl-D-galactosamine(2-) + 30 UDPglucose ⇌ minor teichoic acid (acetylgalactosamine glucose phosphate, n=30) + 30 UDP + 30 UMP  (cytosol)

6. phospho-N-acetylmuramoyl-pentapeptide-transferase (gamma-glutamate), EC 2.7.8.13
   UDP-N-acetylmuramoyl-L-alanyl-gamma-D-glutamyl-L-lysyl-D-alanyl-D-alanine + Undecaprenyl phosphate → Undecaprenyl-diphospho-N-acetylmuramoyl-L-alanyl-gamma-D-glutamyl-L-lysyl-D-alanyl-D-alanine + UMP  (cytosol)
   Genes: CN84_RS04460

7. UDP-N-acetylglucosamine-N-acetylmuramyl-(pentapeptide)pyrophosphoryl-undecaprenol N-acetylglucosamine transferase, EC 2.4.1.227
   Undecaprenyl-diphospho-N-acetylmuramoyl-L-alanyl-gamma-D-glutamyl-L-lysyl-D-alanyl-D-alanine + UDP-N-acetyl-alpha-D-glucosamine(2-) → H+ + Undecaprenyl-diphospho-N-acetylmuramoyl-(N-acetylglucosamine)-L-alanyl-gamma-D-glutamyl-L-lysyl-D-alanyl-D-alanine + UDP  (cytosol)
   Genes: CN84_RS06040

8. glutamine synthetase (uaaGgla), EC 6.3.1.2
   ATP + Ammonium + Undecaprenyl-diphospho-N-acetylmuramoyl-(N-acetylglucosamine)-L-alanyl-gamma-D-glutamyl-L-lysyl-D-alanyl-D-alanine → ADP + H+ + phosphate + Undecaprenyl-diphospho-N-acetylmuramoyl-(N-acetylglucosamine)-L-alanyl-D-isoglutaminyl-L-lysyl-D-alanyl-D-alanine  (cytosol)
   Genes: CN84_RS05190

9. phospho-N-acetylmuramoyl-pentapeptide-transferase (meso-2,6-diaminopimelate), EC 2.7.8.13
   Undecaprenyl phosphate + UDP-N-acetylmuramoyl-L-alanyl-D-glutamyl-meso-2,6-diaminopimeloyl-D-alanyl-D-alanine → Undecaprenyl-diphospho-N-acetylmuramoyl-L-alanyl-D-glutamyl-meso-2,6-diaminopimeloyl-D-alanyl-D-alanine + UMP  (cytosol)
   Genes: CN84_RS04460

10. UDP-N-acetylglucosamine-N-acetylmuramyl-(pentapeptide)pyrophosphoryl-undecaprenol N-acetylglucosamine transferase, EC 2.4.1.227
   UDP-N-acetyl-alpha-D-glucosamine(2-) + Undecaprenyl-diphospho-N-acetylmuramoyl-L-alanyl-D-glutamyl-meso-2,6-diaminopimeloyl-D-alanyl-D-alanine → H+ + Undecaprenyl-diphospho-N-acetylmuramoyl-(N-acetylglucosamine)-L-ala-D-glu-meso-2,6-diaminopimeloyl-D-ala-D-ala + UDP  (cytosol)
   Genes: CN84_RS06040

11. glutamine synthetase (uaagmda), EC 6.3.1.2
   ATP + Ammonium + Undecaprenyl-diphospho-N-acetylmuramoyl-(N-acetylglucosamine)-L-ala-D-glu-meso-2,6-diaminopimeloyl-D-ala-D-ala → ADP + H+ + phosphate + Undecaprenyl-diphospho-N-acetylmuramoyl-(N-acetylglucosamine)-L-alanyl-D-glutaminyl-meso-2,6-diaminopimeloyl-D-alanyl-D-alanine  (cytosol)
   Genes: CN84_RS05190

12. Peptidoglycan subunit synthesis
   Peptidoglycan polymer (n-1 subunits) + H+ + Undecaprenyl-diphospho-N-acetylmuramoyl-(N-acetylglucosamine)-L-ala-D-glu-meso-2,6-diaminopimeloyl-D-ala-D-ala → Peptidoglycan polymer (n subunits) + CO2 + Undecaprenyl diphosphate  (cytosol)
   Genes: CN84_RS12355 or CN84_RS12920 or CN84_RS04600

13. undecaprenyl-diphosphatase, EC 3.6.1.27
   H2O + Undecaprenyl diphosphate → H+ + phosphate + Undecaprenyl phosphate  (cytosol)
   Genes: CN84_RS05020

14. Teichoic acid glucose substituted export
   Peptidoglycan polymer (n-1 subunits) + Prenol-45n teichoic acid-glucose substituted ⇌ glycerol teichoic acid (n=45), linked, glucose substituted + Undecaprenyl phosphate  (cytosol)

15. Teichoic acid unsubstituted export
   Peptidoglycan polymer (n-1 subunits) + Prenol-45n teichoic acid ⇌ glycerol teichoic acid (n=45), linked, unsubstituted + Undecaprenyl phosphate  (cytosol)

16. Polyglycerol-phosphate alpha-glucosyltransferase
   Prenol-45n teichoic acid + 45 UDPglucose ⇌ 45 H+ + Prenol-45n teichoic acid-glucose substituted + 45 UDP  (cytosol)

17. glucosamine-1-phosphate N-acetyltransferase, EC 2.3.1.157
   Acetyl-CoA + D-Glucosamine 1-phosphate → N-Acetyl-D-glucosamine 1-phosphate + CoA + H+  (cytosol)
   Genes: 760848.3.885_5_4.peg

18. glutamine synthetase (uaaAgld), EC 6.3.1.2
   ATP + Ammonium + Undecaprenyl-diphospho-N-acetylmuramoyl-(N-acetylglucosamine)-L-alanyl-D-glutamyl-L-lysyl-D-alanyl-D-alanine → ADP + H+ + phosphate + Undecaprenyl-diphospho-N-acetylmuramoyl-(N-acetylglucosamine)-L-alanyl-D-glutaminyl-L-lysyl-D-alanyl-D-alanine  (cytosol)
   Genes: CN84_RS05190

19. Hexadecanoyl(palmitoyl)-glycerol-3-phosphate O-acyltransferase
   Glycerol 3-phosphate + fa6coa,Iso-C16:0 CoA Isohexadecanoyl-CoA ⇌ 1-hexadecanoyl-sn-glycerol 3-phosphate + CoA  (cytosol)
   Genes: CN84_RS03170 and (CN84_RS06740 or CN84_RS14835)

20. isoheptadecanoyl-UDP-glucosyltransferase (monoglucosyl)
   1,2-Diisoheptadecanoyl-sn-glycerol + UDPglucose ⇌ H+ + Monoglucosyl-1,2 diisoheptadecanoylglycerol + UDP  (cytosol)

21. isoheptadecanoyl-UDP-glucosyltransferase (diglucosyl)
   Monoglucosyl-1,2 diisoheptadecanoylglycerol + UDPglucose ⇌ Diglucosyl-1,2 diisoheptadecanoylglycerol + H+ + UDP  (cytosol)

22. isoheptadecanoyl-lipoteichoic acid synthesis (n=24), linked, unsubstituted, EC 2.7.8.12
   24 CDPglycerol + Diglucosyl-1,2 diisoheptadecanoylglycerol ⇌ 24 CMP + 24 H+ + Isoheptadecanoyllipoteichoic acid (n=24), linked, unsubstituted  (cytosol)

23. Isoheptadecanoyl-lipoteichoic acid synthesis n=24 linked glucose substituted
   Isoheptadecanoyllipoteichoic acid (n=24), linked, unsubstituted + 24 UDPglucose ⇌ 24 H+ + Isoheptadecanoyllipoteichoic acid (n=24), linked, glucose substituted + 24 UDP  (cytosol)

24. Isoheptadecanoyl-lipoteichoic acid synthesis n=24 unlinked D-alanine substituted
   24 D-alanine + 24 ATP + Isoheptadecanoyllipoteichoic acid (n=24), linked, unsubstituted → 24 AMP + 24 H2O + Isoheptadecanoyllipoteichoic acid (n=24), linked, D-alanine substituted + 24 Diphosphate  (cytosol)
   Genes: CN84_RS13275

25. isoheptadecanoyl-lipoteichoic acid synthesis (n=24), linked, N-acetylglucosamine substituted, EC 2.7.8.-
   Isoheptadecanoyllipoteichoic acid (n=24), linked, unsubstituted + 24 UDP-N-acetyl-alpha-D-glucosamine(2-) ⇌ 24 H+ + Isoheptadecanoyllipoteichoic acid (n=24), linked, N-acetyl-D-glucosamine + 24 UDP  (cytosol)

26. phosphoglucosamine mutase, EC 5.4.2.10
   D-Glucosamine 1-phosphate ⇌ D-Glucosamine 6-phosphate  (cytosol)
   Genes: 760848.3.1447_3.peg

27. Stearoyl-glycerol-3-phosphate O-acyltransferase
   Glycerol 3-phosphate + Stearoyl-CoA (n-C18:0CoA) → 1-octadecanoyl-sn-glycerol 3-phosphate + CoA  (cytosol)
   Genes: CN84_RS03170 and (CN84_RS14835 or CN84_RS06740)

28. Stearoyl-UDP-glucosyltransferase monoglucosyl
   1,2-Diacyl-sn-glycerol (dioctadecanoyl, n-C18:0) + UDPglucose → H+ + Monoglucosyl-1,2 distearoylglycerol + UDP  (cytosol)

29. Stearoyl-UDP-glucosyltransferase diglucosyl
   Monoglucosyl-1,2 distearoylglycerol + UDPglucose → Diglucosyl-1,2 distearoylglycerol + H+ + UDP  (cytosol)

30. stearoyl-lipoteichoic acid synthesis (n=24), linked, unsubstituted, EC 2.7.8.12
   24 CDPglycerol + Diglucosyl-1,2 distearoylglycerol ⇌ 24 CMP + 24 H+ + Stearoyllipoteichoic acid (n=24), linked, unsubstituted  (cytosol)

31. Stearoyl-lipoteichoic acsd synthesis n=24 linked glucose substituted
   Stearoyllipoteichoic acid (n=24), linked, unsubstituted + 24 UDPglucose ⇌ 24 H+ + Stearoyllipoteichoic acid (n=24), linked, glucose substituted + 24 UDP  (cytosol)

32. Stearoyl-lipoteichoic acid synthesis n=24 unlinked D-alanine substituted
   24 D-alanine + 24 ATP + Stearoyllipoteichoic acid (n=24), linked, unsubstituted → 24 AMP + 24 H2O + 24 Diphosphate + Stearoyllipoteichoic acid (n=24), linked, D-alanine substituted  (cytosol)
   Genes: CN84_RS13275

33. stearoyl-lipoteichoic acid synthesis (n=24), linked, N-acetylglucosamine substituted, EC 2.7.8.-
   Stearoyllipoteichoic acid (n=24), linked, unsubstituted + 24 UDP-N-acetyl-alpha-D-glucosamine(2-) ⇌ 24 H+ + Stearoyllipoteichoic acid (n=24), linked, N-acetyl-D-glucosamine + 24 UDP  (cytosol)

34. Tetradecanoyl-CoA(myristoyl)-glycerol-3-phosphate O-acyltransferase
   Glycerol 3-phosphate + Tetradecanoyl-CoA (n-C14:0CoA) ⇌ 1-tetradecanoyl-sn-glycerol 3-phosphate + CoA  (cytosol)
   Genes: CN84_RS03170 and (CN84_RS06740 or CN84_RS14835)

35. anteisoheptadecanoyl-lipoteichoic acid synthesis (n=24), linked, unsubstituted, EC 2.7.8.12
   24 CDPglycerol + Diglucosyl-1,2 dianteisoheptadecanoylglycerol ⇌ Anteisoheptadecanoyllipoteichoic acid (n=24), linked, unsubstituted + 24 CMP + 24 H+  (cytosol)

36. Anteisoheptadecanoyl-lipoteichoic acid synthesis n=24 linked glucose substituted
   Anteisoheptadecanoyllipoteichoic acid (n=24), linked, unsubstituted + 24 UDPglucose ⇌ Anteisoheptadecanoyllipoteichoic acid (n=24), linked, glucose substituted + 24 H+ + 24 UDP  (cytosol)

37. Anteisoheptadecanoyl-lipoteichoic acid synthesis n=24 unlinked D-alanine substituted
   Anteisoheptadecanoyllipoteichoic acid (n=24), linked, unsubstituted + 24 D-alanine + 24 ATP → Anteisoheptadecanoyllipoteichoic acid (n=24), linked, D-alanine substituted + 24 AMP + 24 H2O + 24 Diphosphate  (cytosol)
   Genes: CN84_RS13275

38. anteisoheptadecanoyl-lipoteichoic acid synthesis (n=24), linked, N-acetylglucosamine substituted, EC 2.7.8.-
   Anteisoheptadecanoyllipoteichoic acid (n=24), linked, unsubstituted + 24 UDP-N-acetyl-alpha-D-glucosamine(2-) ⇌ Anteisoheptadecanoyllipoteichoic acid (n=24), linked, N-acetyl-D-glucosamine + 24 H+ + 24 UDP  (cytosol)

39. Myristoyl-lipoteichoic acid synthesis n=24 unlinked D-alanine substituted
   24 D-alanine + 24 ATP + Myristoyllipoteichoic acid (n=24), linked, unsubstituted → 24 AMP + 24 H2O + Myristoyllipoteichoic acid (n=24), linked, D-alanine substituted + 24 Diphosphate  (cytosol)
   Genes: CN84_RS13275

40. Palmitoyl-lipoteichoic acid synthesis n=24 unlinked D-alanine substituted
   24 D-alanine + 24 ATP + Palmitoyllipoteichoic acid (n=24), linked, unsubstituted → 24 AMP + 24 H2O + Palmitoyllipoteichoic acid (n=24), linked, D-alanine substituted + 24 Diphosphate  (cytosol)
   Genes: CN84_RS13275

41. Anteisopentadecanoyl-lipoteichoic acid synthesis n=24 unlinked D-alanine substituted
   Anteisopentadecanoyllipoteichoic acid (n=24), linked, unsubstituted + 24 D-alanine + 24 ATP → Anteisopentadecanoyllipoteichoic acid (n=24), linked, D-alanine substituted + 24 AMP + 24 H2O + 24 Diphosphate  (cytosol)
   Genes: CN84_RS13275

42. Isotetradecanoyl-lipoteichoic acid synthesis n=24 unlinked D-alanine substituted
   24 D-alanine + 24 ATP + Isotetradecanoyllipoteichoic acid (n=24), linked, unsubstituted → 24 AMP + 24 H2O + Isotetradecanoyllipoteichoic acid (n=24), linked, D-alanine substituted + 24 Diphosphate  (cytosol)
   Genes: CN84_RS13275

43. Isopentadecanoyl-lipoteichoic acid synthesis n=24 unlinked D-alanine substituted
   24 D-alanine + 24 ATP + Isopentadecanoyllipoteichoic acid (n=24), linked, unsubstituted → 24 AMP + 24 H2O + Isopentadecanoyllipoteichoic acid (n=24), linked, D-alanine substituted + 24 Diphosphate  (cytosol)
   Genes: CN84_RS13275

44. Isohexadecanoyl-lipoteichoic acid synthesis n=24 unlinked D-alanine substituted
   24 D-alanine + 24 ATP + Isohexadecanoyllipoteichoic acid (n=24), linked, unsubstituted → 24 AMP + 24 H2O + Isohexadecanoyllipoteichoic acid (n=24), linked, D-alanine substituted + 24 Diphosphate  (cytosol)
   Genes: CN84_RS13275

45. UDP-N-acetylenolpyruvoylglucosamine reductase, EC 1.1.1.158
   H+ + NADPH + UDP-N-acetyl-3-O-(1-carboxyvinyl)-D-glucosamine → NADP+ + UDP-N-acetylmuramate  (cytosol)
   Genes: CN84_RS09400

46. UDP-N-acetylmuramoyl-L-alanine synthetase, EC 6.3.2.8
   L-alanine + ATP + UDP-N-acetylmuramate → ADP + H+ + phosphate + UDP-N-acetylmuramoyl-L-alanine  (cytosol)
   Genes: CN84_RS09930

47. UDP-N-acetylmuramoyl-L-alanyl-D-glutamate synthetase, EC 6.3.2.9
   ATP + D-Glutamate + UDP-N-acetylmuramoyl-L-alanine → ADP + H+ + phosphate + UDP-N-acetylmuramoyl-L-alanyl-D-glutamate  (cytosol)
   Genes: CN84_RS06035

48. UDP-N-acetylmuramoyl-L-alanyl-D-glutamyl-meso-2,6-diaminopimelate synthetase, EC 6.3.2.13
   meso-2,6-Diaminoheptanedioate + ATP + UDP-N-acetylmuramoyl-L-alanyl-D-glutamate → ADP + H+ + phosphate + UDP-N-acetylmuramoyl-L-alanyl-D-gamma-glutamyl-meso-2,6-diaminopimelate  (cytosol)

49. UDP-N-acetylmuramoyl-L-alanyl-D-glutamyl-meso-2,6-diaminopimeloyl-D-alanyl-D-alanine synthetase, EC 6.3.2.15
   D-Alanyl-D-alanine + ATP + UDP-N-acetylmuramoyl-L-alanyl-D-gamma-glutamyl-meso-2,6-diaminopimelate → ADP + H+ + phosphate + UDP-N-acetylmuramoyl-L-alanyl-D-glutamyl-meso-2,6-diaminopimeloyl-D-alanyl-D-alanine  (cytosol)

50. Undecaprenyl diphosphate synthase, EC 2.5.1.31
   Farnesyl diphosphate + 8 Isopentenyl diphosphate → 8 Diphosphate + Undecaprenyl diphosphate  (cytosol)
   Genes: CN84_RS04170

51. URFGTT, EC 2.1.1.-
   2-Octaprenyl-6-methoxy-1,4-benzoquinone + S-Adenosyl-L-methionine → 2-Octaprenyl-3-methyl-6-methoxy-1,4-benzoquinone + S-Adenosyl-L-homocysteine + H+  (cytosol)

Genes: CN84_RS13275, CN84_RS13290, CN84_RS13285, CN84_RS13280, 760848.3.885_5_4.peg, CN84_RS05190, CN84_RS03170, CN84_RS06740, CN84_RS14835, CN84_RS04460, CN84_RS12355, CN84_RS12920, CN84_RS04600, 760848.3.1447_3.peg, CN84_RS06040, CN84_RS06035, CN84_RS09930, CN84_RS09400, CN84_RS05020, CN84_RS04170

Subsystem: Cell wall biosynthesis